Cardiolipin Biosynthesis CL(8:0/18:0/20:0/20:0) (SMP0319820)

Organism: Mus musculus
Category: Metabolite Pathway / Metabolic

Reactions among these elements:
1. Dihydroxyacetone phosphate + NADH => Glycerol 3-phosphate + NAD; enzyme: Glycerol-3-phosphate dehydrogenase [NAD(+)], cytoplasmic (Gpd1)
2. Octanoyl-CoA + Glycerol 3-phosphate => Coenzyme A + LysoPA(8:0/0:0); enzyme: Glycerol-3-phosphate acyltransferase (Gpam)
3. LysoPA(8:0/0:0) + Stearoyl-CoA => Coenzyme A + PA(8:0/18:0); enzyme: 1-Acyl-sn-glycerol-3-phosphate acyltransferase epsilon

Proteins:
Glycerol-3-phosphate dehydrogenase [NAD(+)], cytoplasmic (Gpd1, P13707); Glycerol-3-phosphate dehydrogenase [NAD(+)], cytoplasmic (Gpd1, Q5DTS5); 1-Acyl-sn-glycerol-3-phosphate acyltransferase epsilon (Agpat5, Q9D1E8); 1-acyl-sn-glycerol-3-phosphate acyltransferase epsilon (Agpat5, Q8CGN6); Phosphatidate cytidylyltransferase 2 (Cds2, Q99L43); Phosphatidate cytidylyltransferase 2 (Cds2, Q6NSU1); CDP-diacylglycerol--glycerol-3-phosphate 3-phosphatidyltransferase, mitochondrial (Pgs1, Q8BHF7); CDP-diacylglycerol--glycerol-3-phosphate 3-phosphatidyltransferase, mitochondrial (Pgs1, Q8R4R7); Phosphatidylglycerophosphatase and protein-tyrosine phosphatase 1 (Ptpmt1, Q66GT5); Phosphatidylglycerophosphatase and protein-tyrosine phosphatase 1 (Ptpmt1, Q9D622); Glycerol-3-phosphate acyltransferase; Cardiolipin synthase

Genes in the diagram:
Gpam, Crls1

Metabolites:
CDP-DG(20:0/20:0); Coenzyme A; Cytidine monophosphate; Cytidine triphosphate; Dihydroxyacetone phosphate; Glycerol 3-phosphate; Hydrogen Ion; LysoPA(8:0/0:0); NAD; NADH; Octanoyl-CoA; PA(8:0/18:0); PG(16:0/16:0); Phosphate; Pyrophosphate; Stearoyl-CoA; Water

Summary:
Cardiolipin (CL) is an important component of the inner mitochondrial membrane where it constitutes about 20% of the total lipid composition. It is essential for the optimal function of numerous enzymes that are involved in mitochondrial energy metabolism (Wikipedia). Cardiolipin biosynthesis occurs mainly in the mitochondria, but there also exists an alternative synthesis route for CDP-diacylglycerol that takes place in the endoplasmic reticulum. This second route may supplement this pathway. All membrane-localized enzymes are coloured dark green in the image. First, dihydroxyacetone phosphate (or glycerone phosphate) from glycolysis is used by the cytosolic enzyme glycerol-3-phosphate dehydrogenase [NAD(+)] to synthesize sn-glycerol 3-phosphate. Second, the mitochondrial outer membrane enzyme glycerol-3-phosphate acyltransferase esterifies an acyl-group to the sn-1 position of sn-glycerol 3-phosphate to form 1-acyl-sn-glycerol 3-phosphate (lysophosphatidic acid or LPA). Third, the enzyme 1-acyl-sn-glycerol-3-phosphate acyltransferase converts LPA into phosphatidic acid (PA or 1,2-diacyl-sn-glycerol 3-phosphate) by esterifying an acyl-group to the sn-2 position of the glycerol backbone. PA is then transferred to the inner mitochondrial membrane to continue cardiolipin synthesis. Fourth, magnesium-dependent phosphatidate cytidylyltransferase catalyzes the conversion of PA into CDP-diacylglycerol. Fifth, CDP-diacylglycerol--glycerol-3-phosphate 3-phosphatidyltransferase synthesizes phosphatidylglycerophosphate (PGP). Sixth, phosphatidylglycerophosphatase and protein-tyrosine phosphatase dephosphorylates PGP to form phosphatidylglycerol (PG). Last, cardiolipin synthase catalyzes the synthesis of cardiolipin by transferring a phosphatidyl group from a second CDP-diacylglycerol to PG. It requires a divalent metal cation cofactor.

References:
PMID 3027100, PMID 3755721, PMID 3015943, PMID 1721057, PMID 16682971, PMID 16141072